Fatty Acid Degradation in Cutibacterium acnes C1
Subsystem of 1234380.3 (emmamglass/Bacterial_Pathogens_GENRE_Database), a genome-scale metabolic model of Cutibacterium acnes C1. It holds 7 reactions and 12 genes.
The model file names no subsystems; reactions are grouped by the subsystem or pathway that their identifiers have in BiGG, VMH, KEGG or MetaCyc, so a group may be only a fragment of its pathway.
Gene identifiers with a prefix, such as gtn:GTNG_3338, appear to be sequence matches in KEGG and can belong to other species.

1. Butanoyl-CoA:oxygen 2-oxidoreductase, EC 1.3.3.6, 1.3.8.1, 1.3.99.-
   FAD + Butyryl-CoA <-> FADH2 + Crotonyl-CoA  (cytosol)
   Genes: gtn:GTNG_3338 or fnu:FN1424 or cdo:CDOO_09020

2. Probable Enoyl-Coa Hydratase/Isomerase, EC 4.2.1.-, 4.2.1.17, 4.2.1.55
   H2O + Crotonyl-CoA <-> (S)-3-Hydroxybutyryl-CoA  (cytosol)
   Genes: dex:HWD60_13890 or pak:HMPREF0675_4955

3. primary_alcohol:NAD+ oxidoreductase, EC 1.1.1.1, 1.1.1.71
   1-Alcohol + NAD <-> RCHO + NADH + H+  (cytosol)
   Genes: wei:EQG49_11970 or lbi:LEPBI_I3293 or reh:H16_B1699 or bul:BW21_1944 or pac:PPA0539 or msg:MSMEI_6651

4. Aldehyde:NAD+ oxidoreductase, EC 1.2.1.3, 1.2.1.5
   H2O + NAD + RCHO <-> Fatty acid + NADH + 2 H+  (cytosol)
   Genes: sld:T261_0279

5. Lauroyl-CoA:(acceptor) 2,3-oxidoreductase, EC 1.3.3.6, 1.3.99.-, 1.3.99.13
   FADH2 + (2E)-Dodecenoyl-CoA -> Lauroyl-CoA + FAD  (cytosol)
   Genes: cdo:CDOO_09020

6. Octanoyl-CoA:oxygen 2-oxidoreductase, EC 1.3.3.6, 1.3.99.-, 1.3.99.13
   FADH2 + (2E)-Octenoyl-CoA -> Octanoyl-CoA + FAD  (cytosol)
   Genes: cdo:CDOO_09020

7. Decanoyl-CoA:(acceptor) 2,3-oxidoreductase, EC 1.3.3.6, 1.3.99.-, 1.3.99.13
   FADH2 + (2E)-Decenoyl-CoA -> Decanoyl-CoA + FAD  (cytosol)
   Genes: cdo:CDOO_09020

Genes: gtn:GTNG_3338, fnu:FN1424, cdo:CDOO_09020, wei:EQG49_11970, lbi:LEPBI_I3293, reh:H16_B1699, bul:BW21_1944, pac:PPA0539, msg:MSMEI_6651, dex:HWD60_13890, pak:HMPREF0675_4955, sld:T261_0279